Cardiolipin Biosynthesis CL(12:0/a-15:0/16:0/16:0) (SMP0192089)

Organism: Homo sapiens
Category: Metabolite Pathway / Metabolic

Summary:
Cardiolipin (CL) is an important component of the inner mitochondrial membrane where it constitutes about 20% of the total lipid composition. It is essential for the optimal function of numerous enzymes that are involved in mitochondrial energy metabolism (Wikipedia). Cardiolipin biosynthesis occurs mainly in the mitochondria, but there also exists an alternative synthesis route for CDP-diacylglycerol that takes place in the endoplasmic reticulum. This second route may supplement this pathway. All membrane-localized enzymes are coloured dark green in the image. First, dihydroxyacetone phosphate (or glycerone phosphate) from glycolysis is used by the cytosolic enzyme glycerol-3-phosphate dehydrogenase [NAD(+)] to synthesize sn-glycerol 3-phosphate. Second, the mitochondrial outer membrane enzyme glycerol-3-phosphate acyltransferase esterifies an acyl-group to the sn-1 position of sn-glycerol 3-phosphate to form 1-acyl-sn-glycerol 3-phosphate (lysophosphatidic acid or LPA). Third, the enzyme 1-acyl-sn-glycerol-3-phosphate acyltransferase converts LPA into phosphatidic acid (PA or 1,2-diacyl-sn-glycerol 3-phosphate) by esterifying an acyl-group to the sn-2 position of the glycerol backbone. PA is then transferred to the inner mitochondrial membrane to continue cardiolipin synthesis. Fourth, magnesium-dependent phosphatidate cytidylyltransferase catalyzes the conversion of PA into CDP-diacylglycerol. Fifth, CDP-diacylglycerol--glycerol-3-phosphate 3-phosphatidyltransferase synthesizes phosphatidylglycerophosphate (PGP). Sixth, phosphatidylglycerophosphatase and protein-tyrosine phosphatase dephosphorylates PGP to form phosphatidylglycerol (PG). Last, cardiolipin synthase catalyzes the synthesis of cardiolipin by transferring a phosphatidyl group from a second CDP-diacylglycerol to PG. It requires a divalent metal cation cofactor.

Reactions among these elements:
1. Dihydroxyacetone phosphate + NADH => Glycerol 3-phosphate + NAD; enzyme: Glycerol-3-phosphate dehydrogenase [NAD(+)], cytoplasmic (GPD1)
2. Lauroyl-CoA + Glycerol 3-phosphate => Coenzyme A + LysoPA(12:0/0:0); enzyme: Glycerol-3-phosphate acyltransferase (GPAM), glycerol-3-phosphate acyltransferase

Proteins:
Glycerol-3-phosphate dehydrogenase [NAD(+)], cytoplasmic (GPD1, P21695); 1-Acyl-sn-glycerol-3-phosphate acyltransferase epsilon (AGPAT5, Q9NUQ2); Phosphatidate cytidylyltransferase 2 (CDS2, O95674); CDP-diacylglycerol--glycerol-3-phosphate 3-phosphatidyltransferase, mitochondrial (PGS1, Q32NB8); Phosphatidylglycerophosphatase and protein-tyrosine phosphatase 1 (PTPMT1, Q8WUK0); Cardiolipin synthase (CRLS1, Q9UJA2); Glycerol-3-phosphate acyltransferase

Genes in the diagram:
GPAM

Metabolites:
Anteisopentadecanoyl-CoA; CDP-DG(16:0/16:0); Coenzyme A; Cytidine monophosphate; Cytidine triphosphate; Dihydroxyacetone phosphate; Glycerol 3-phosphate; Hydrogen Ion; Lauroyl-CoA; LysoPA(12:0/0:0); NAD; NADH; PG(16:0/16:0); Phosphate; Pyrophosphate; Water

References:
PMID 16678169, PMID 21173190, PMID 22409430, PMID 16460752, PMID 24549054, PMID 7772607, PMID 14702039, PMID 17974005